A KEGG organism pathway
Organism: Halanaeroarchaeum sp. HSR-CO (Prokaryotes > Archaea > Methanobacteriota > Halanaeroarchaeum) (part 5 of 5)
Derived from the reference map by orthology, which does not show that the pathway is active here.

Further reactions:
- P1,P4-Bis(5'-adenosyl)tetraphosphate <=> ADP. ADP + ATP <=> Orthophosphate + P1,P4-Bis(5'-adenosyl)tetraphosphate (R00126, EC 2.7.7.53). Catalysed by ATP adenylyltransferase: hit2.
- ATP <=> 3',5'-Cyclic AMP. ATP <=> 3',5'-Cyclic AMP + Diphosphate (R00089, EC 4.6.1.1). Catalysed by adenylate cyclase, class 2: cyaB.
- dATP <=> dADP. dATP + Pyruvate <=> dADP + Phosphoenolpyruvate (R01138, EC 2.7.1.40). Catalysed by pyruvate kinase: pykF.
- dADP <=> dAMP. ATP + dAMP <=> ADP + dADP (R01547, EC 2.7.4.3). Catalysed by adenylate kinase: adkA, adk; adenylate kinase: fap7.
- dAMP <=> Deoxyadenosine. dAMP + H2O <=> Deoxyadenosine + Orthophosphate (R02088, EC 3.1.3.5). Catalysed by 5'/3'-nucleotidase: surE.
- Dimethyl sulfide <=> Dimethyl sulfoxide. Dimethyl sulfide + Menaquinone + H2O <=> Dimethyl sulfoxide + Menaquinol (R09501, EC 1.8.5.3). Catalysed by dimethyl sulfoxide reductase iron-sulfur subunit: hybA3 (HSRCO_0313), hybA4 (HSRCO_0321), hybA8 (HSRCO_2346); dimethyl sulfoxide reductase membrane subunit: HSRCO_0314, HSRCO_0322, HSRCO_2347; anaerobic dimethyl sulfoxide reductase subunit A: bisC2 (HSRCO_0312), bisC3 (HSRCO_0320), bisC6 (HSRCO_2345).
- Cob(I)yrinate a,c diamide <=> Adenosyl cobyrinate a,c diamide. Cob(I)yrinate a,c diamide + ATP <=> Adenosyl cobyrinate a,c diamide + Triphosphate (R05220, EC 2.5.1.17). Catalysed by cob(I)alamin adenosyltransferase: pduO; cob(I)alamin adenosyltransferase: btuR.
- 1-(5'-Phosphoribosyl)-5-amino-4-imidazolecarboxamide <=> 5-Amino-4-imidazolecarboxyamide. 1-(5'-Phosphoribosyl)-5-amino-4-imidazolecarboxamide + Diphosphate <=> 5-Amino-4-imidazolecarboxyamide + 5-Phospho-alpha-D-ribose 1-diphosphate (R04378, EC 2.4.2.7). Catalysed by adenine phosphoribosyltransferase: apt2.
- Hypoxanthine <=> Adenine. Adenine + H2O <=> Hypoxanthine + Ammonia (R01244, EC 3.5.4.2). Catalysed by adenine deaminase: adeC (HSRCO_1964).
- 2-Oxobutanoate <=> Propanoyl-CoA. 2 Oxidized ferredoxin + 2-Oxobutanoate + CoA <=> 2 Reduced ferredoxin + Propanoyl-CoA + CO2 + 2 H+ (R01199, EC 1.2.7.1). Catalysed by pyruvate ferredoxin oxidoreductase alpha subunit: porA3, porA5; pyruvate ferredoxin oxidoreductase beta subunit: porB2, porB3, porB5; pyruvate ferredoxin oxidoreductase delta subunit: porD, porD2; pyruvate ferredoxin oxidoreductase gamma subunit: porG2; 2-oxoisovalerate/pyruvate ferredoxin oxidoreductase gamma subunit: porG.
- (S)-3-Methyl-2-oxopentanoic acid <=> (S)-2-Methylbutanoyl-CoA. (S)-3-Methyl-2-oxopentanoic acid + CoA + 2 Oxidized ferredoxin <=> (S)-2-Methylbutanoyl-CoA + CO2 + 2 Reduced ferredoxin + H+ (R08567, EC 1.2.7.7). Catalysed by 2-oxoisovalerate ferredoxin oxidoreductase alpha subunit: porA2 (HSRCO_0563); 2-oxoisovalerate/pyruvate ferredoxin oxidoreductase gamma subunit: porG.
- D-Fructose <=> D-Fructose 1-phosphate. ATP + D-Fructose <=> ADP + D-Fructose 1-phosphate (R00866, EC 2.7.1.3). Catalysed by ketohexokinase: rbsK (HSRCO_1376).
- D-Fructose 1-phosphate <=> Glycerone phosphate. D-Fructose 1-phosphate <=> Glycerone phosphate + D-Glyceraldehyde (R02568, EC 4.1.2.13). Catalysed by fructose-bisphosphate aldolase, class I: HSRCO_1341; fructose-bisphosphate aldolase / 2-amino-3,7-dideoxy-D-threo-hept-6-ulosonate synthase: HSRCO_0970.
- CMP <=> Cytidine. CMP + H2O <=> Cytidine + Orthophosphate (R00511, EC 3.1.3.5). Catalysed by 5'/3'-nucleotidase: surE.
- Cytidine <=> Uridine. Cytidine + H2O <=> Uridine + Ammonia (R01878, EC 3.5.4.5). Catalysed by cytidine deaminase: cdd (HSRCO_1923).
- CMP <=> Cytidine. ATP + Cytidine <=> ADP + CMP (R00513, EC 2.7.1.48). Catalysed by uridine kinase: udk (HSRCO_2056).
- CMP <=> Cytidine. UTP + Cytidine <=> UDP + CMP (R00516). Catalysed by uridine kinase: udk.
- CMP <=> Cytidine. GTP + Cytidine <=> GDP + CMP (R00517, EC 2.7.1.48). Catalysed by uridine kinase: udk.
- CMP <=> Cytidine. dATP + Cytidine <=> dADP + CMP (R01548). Catalysed by uridine kinase: udk.
- CMP <=> Cytidine. dGTP + Cytidine <=> dGDP + CMP (R02091). Catalysed by uridine kinase: udk.
- CMP <=> Cytidine. dCTP + Cytidine <=> dCDP + CMP (R02371). Catalysed by uridine kinase: udk.
- CMP <=> Cytidine. dUTP + Cytidine <=> dUDP + CMP (R02372). Catalysed by uridine kinase: udk.
- CDP <=> CMP. ATP + CMP <=> ADP + CDP (R00512, EC 2.7.4.25). Catalysed by CMP/dCMP kinase: cmk (HSRCO_2361).
- dCTP <=> dUTP. dCTP + H2O <=> dUTP + Ammonia (R02325, EC 3.5.4.13). Catalysed by dCTP deaminase: dcd2 (HSRCO_0917).
- dUDP <=> dUMP. ATP + dUMP <=> ADP + dUDP (R02098, EC 2.7.4.9). Catalysed by dTMP kinase: tmk.
- L-Serine <=> 5,10-Methylenetetrahydromethanopterin. L-Serine + 5,6,7,8-Tetrahydromethanopterin <=> 5,10-Methylenetetrahydromethanopterin + Glycine + H2O (R09099, EC 2.1.2.1). Catalysed by glycine hydroxymethyltransferase: glyA.
- Uroporphyrinogen I <=> Coproporphyrinogen I. Uroporphyrinogen I <=> Coproporphyrinogen I + 4 CO2 (R04972, EC 4.1.1.37). Catalysed by uroporphyrinogen decarboxylase: hemE.
- Heme <=> Heme O. Heme + H2O + trans,trans-Farnesyl diphosphate <=> Heme O + Diphosphate (R07411, EC 2.5.1.141). Catalysed by heme o synthase: cyoE (HSRCO_1959).
- Heme O <=> Heme A. Heme O + H2O + 2 Acceptor <=> Heme A + 2 Reduced acceptor (R07412, EC 1.17.99.9). Catalysed by heme a synthase: ctaA (HSRCO_0534).
- Hydroxyproline <=> L-1-Pyrroline-3-hydroxy-5-carboxylate. Hydroxyproline + NAD+ <=> L-1-Pyrroline-3-hydroxy-5-carboxylate + NADH + H+ (R03291, EC 1.5.1.2). Catalysed by pyrroline-5-carboxylate reductase: proC3.
- Hydroxyproline <=> L-1-Pyrroline-3-hydroxy-5-carboxylate. Hydroxyproline + NADP+ <=> L-1-Pyrroline-3-hydroxy-5-carboxylate + NADPH + H+ (R03293, EC 1.5.1.2). Catalysed by pyrroline-5-carboxylate reductase: proC3.
- alpha-D-Ribose 1-phosphate <=> D-Ribose 5-phosphate (R01057, EC 5.4.2.2, 5.4.2.7). Catalysed by phosphomannomutase / phosphoglucomutase: manB; phosphopentomutase: manB2 (HSRCO_1928).
- UMP <=> Uridine. UMP + H2O <=> Uridine + Orthophosphate (R00963, EC 3.1.3.5). Catalysed by 5'/3'-nucleotidase: surE.
- UMP <=> Uracil. UMP + Diphosphate <=> Uracil + 5-Phospho-alpha-D-ribose 1-diphosphate (R00966, EC 2.4.2.9). Catalysed by uracil phosphoribosyltransferase: upp (HSRCO_0175).
- UMP <=> Uridine. UTP + Uridine <=> UDP + UMP (R00967). Catalysed by uridine kinase: udk.
- UMP <=> Uridine. GTP + Uridine <=> GDP + UMP (R00968, EC 2.7.1.48). Catalysed by uridine kinase: udk.
- UMP <=> Uridine. ITP + Uridine <=> IDP + UMP (R00970). Catalysed by uridine kinase: udk.
- UMP <=> Uridine. dGTP + Uridine <=> dGDP + UMP (R01880). Catalysed by uridine kinase: udk.
- UMP <=> Uridine. dTTP + Uridine <=> dTDP + UMP (R02097). Catalysed by uridine kinase: udk.
- UMP <=> Uridine. dCTP + Uridine <=> dCDP + UMP (R02327). Catalysed by uridine kinase: udk.
- UMP <=> Uridine. dUTP + Uridine <=> dUDP + UMP (R02332). Catalysed by uridine kinase: udk.
- Riboflavin <=> FMN. CTP + Riboflavin <=> CDP + FMN (R08574, EC 2.7.1.161). Catalysed by riboflavin kinase, archaea type: HSRCO_0353.
- Thiamin diphosphate <=> Thiamin triphosphate. Thiamin diphosphate + ADP <=> Thiamin triphosphate + AMP (R11319, EC 2.7.4.3). Catalysed by adenylate kinase: adkA, adk.
- Inositol 1-phosphate <=> myo-Inositol. Inositol 1-phosphate + H2O <=> myo-Inositol + Orthophosphate (R01185, EC 3.1.3.25). Catalysed by myo-inositol-1(or 4)-monophosphatase: suhB.
- Links Ubiquinol and Ubiquinone. 2 Ubiquinol + Oxygen + 4 H+ <=> 2 Ubiquinone + 2 H2O + 4 H+ (R11325, EC 7.1.1.7). Catalysed by cytochrome bd ubiquinol oxidase subunit I: cydA (HSRCO_1965); cytochrome bd ubiquinol oxidase subunit II: appB (HSRCO_1966).
- 5-Dehydro-4-deoxy-D-glucarate <=> 2-Hydroxy-3-oxopropanoate. 5-Dehydro-4-deoxy-D-glucarate <=> Pyruvate + 2-Hydroxy-3-oxopropanoate (R02754, EC 4.1.2.20). Catalysed by 2-dehydro-3-deoxyglucarate aldolase: hpcH2.
- Adenosyl cobyrinate hexaamide <=> Adenosyl cobinamide. Adenosyl cobyrinate hexaamide + (R)-1-Aminopropan-2-ol <=> Adenosyl cobinamide + H2O (R05226, EC 3.5.1.90). Catalysed by adenosylcobinamide hydrolase: cbiZ (HSRCO_0495).
- 3-Hydroxyanthranilate <=> Cinnavalininate. 2 3-Hydroxyanthranilate + 4 Oxygen <=> Cinnavalininate + 2 Superoxide + 2 Hydrogen peroxide + 2 H+ (R02670, EC 1.11.1.21). Catalysed by catalase-peroxidase: katG.
- Nicotinate D-ribonucleotide <=> Nicotinate. Nicotinate D-ribonucleotide + Diphosphate + ADP + Orthophosphate <=> Nicotinate + 5-Phospho-alpha-D-ribose 1-diphosphate + ATP + H2O + H+ (R01724, EC 6.3.4.21). Catalysed by nicotinate phosphoribosyltransferase: pncB (HSRCO_0411), pncB2 (HSRCO_0521).
- Nicotinate D-ribonucleotide <=> Nicotinate D-ribonucleoside. Nicotinate D-ribonucleotide + H2O <=> Nicotinate D-ribonucleoside + Orthophosphate (R03346, EC 3.1.3.5). Catalysed by 5'/3'-nucleotidase: surE.
- NAD+ <=> NADP+. ATP + NAD+ <=> ADP + NADP+ (R00104, EC 2.7.1.23). Catalysed by NAD+ kinase: nadF (HSRCO_1212), nadF2 (HSRCO_2559).
- dGDP <=> dGTP. dGTP + Pyruvate <=> dGDP + Phosphoenolpyruvate (R01858, EC 2.7.1.40). Catalysed by pyruvate kinase: pykF.
- dCDP <=> dCMP. ATP + dCMP <=> ADP + dCDP (R01665, EC 2.7.4.25). Catalysed by CMP/dCMP kinase: cmk.
- 4-Methyl-2-oxopentanoate <=> 3-Methylbutanoyl-CoA. 4-Methyl-2-oxopentanoate + CoA + 2 Oxidized ferredoxin <=> 3-Methylbutanoyl-CoA + CO2 + 2 Reduced ferredoxin + H+ (R08566, EC 1.2.7.7). Catalysed by 2-oxoisovalerate ferredoxin oxidoreductase alpha subunit: porA2; 2-oxoisovalerate/pyruvate ferredoxin oxidoreductase gamma subunit: porG.
- L-Alanine <=> Pyruvate. L-Alanine + NAD+ + H2O <=> Pyruvate + Ammonia + NADH + H+ (R00396, EC 1.4.1.1). Catalysed by alanine dehydrogenase: proC (HSRCO_0430), proC4 (HSRCO_2700).
- Formate <=> CO2. Formate + NAD+ <=> H+ + CO2 + NADH (R00519, EC 1.17.1.9). Catalysed by formate dehydrogenase major subunit: bisC4 (HSRCO_0425); formate dehydrogenase iron-sulfur subunit: hybA5 (HSRCO_0424).
- L-Citrulline <=> L-Arginine. L-Arginine + H2O <=> L-Citrulline + Ammonia (R00552, EC 3.5.3.6). Catalysed by arginine deiminase: arcA (HSRCO_0673).
- Indole <=> L-Tryptophan. L-Tryptophan + H2O <=> Indole + Pyruvate + Ammonia (R00673, EC 4.1.99.1). Catalysed by tryptophanase: tnaA (HSRCO_0008).
- Indole <=> L-Tryptophan. L-Serine + Indole <=> L-Tryptophan + H2O (R00674, EC 4.2.1.20). Catalysed by tryptophan synthase alpha chain: trpA; tryptophan synthase beta chain: trpB, trpB2.
- D-Glucono-1,5-lactone <=> D-Glucose. D-Glucose + Quinone <=> D-Glucono-1,5-lactone + Hydroquinone (R00305, EC 1.1.5.9). Catalysed by glucose dehydrogenase: betA (HSRCO_1578).
- D-Glucono-1,5-lactone <=> beta-D-Glucose. beta-D-Glucose + NAD+ <=> D-Glucono-1,5-lactone + NADH + H+ (R01520, EC 1.1.1.47). Catalysed by glucose 1-dehydrogenase: fabG (HSRCO_0030).
- D-Glucono-1,5-lactone <=> beta-D-Glucose. beta-D-Glucose + NADP+ <=> D-Glucono-1,5-lactone + NADPH + H+ (R01521, EC 1.1.1.47). Catalysed by glucose 1-dehydrogenase: fabG.
- O-Phospho-L-serine <=> L-Cysteine. O-Phospho-L-serine + Hydrogen sulfide <=> L-Cysteine + Orthophosphate (R07274, EC 2.5.1.47). Catalysed by cysteine synthase: cysK, cysK2.
- Thymidine <=> dTMP. ATP + Thymidine <=> ADP + dTMP (R01567, EC 2.7.1.21). Catalysed by thymidine kinase: tdk (HSRCO_2183).
- Thymidine <=> dTMP. dTMP + H2O <=> Thymidine + Orthophosphate (R01569, EC 3.1.3.5). Catalysed by 5'/3'-nucleotidase: surE.
- 3-Oxopimeloyl-CoA <=> Glutaryl-CoA. 3-Oxopimeloyl-CoA + CoA <=> Glutaryl-CoA + Acetyl-CoA (R05586, EC 2.3.1.16). Catalysed by acetyl-CoA acyltransferase: paaJ3, paaJ4.
- Biotin <=> Biotinyl-5'-AMP. ATP + Biotin <=> Diphosphate + Biotinyl-5'-AMP (R01074, EC 6.3.4.15). Catalysed by BirA family transcriptional regulator, biotin operon repressor / biotin---[acetyl-CoA-carboxylase] ligase: birA (HSRCO_2261).
- Biotinyl-5'-AMP <=> Holo-[carboxylase]. Biotinyl-5'-AMP + Apo-[carboxylase] <=> AMP + Holo-[carboxylase] (R05145, EC 6.3.4.15). Catalysed by BirA family transcriptional regulator, biotin operon repressor / biotin---[acetyl-CoA-carboxylase] ligase: birA.
- HCO3- <=> CO2. HCO3- + H+ <=> CO2 + H2O (R10092, EC 4.2.1.1). Catalysed by carbonic anhydrase: cynT (HSRCO_0689).
- S-Adenosyl-L-homocysteine <=> S-Inosyl-L-homocysteine. S-Adenosyl-L-homocysteine + H2O <=> S-Inosyl-L-homocysteine + Ammonia (R00193, EC 3.5.4.28). Catalysed by 5-methylthioadenosine/S-adenosylhomocysteine deaminase: ssnA2.
- 4a-Hydroxytetrahydrobiopterin <=> Dihydrobiopterin. 4a-Hydroxytetrahydrobiopterin <=> Dihydrobiopterin + H2O (R04734, EC 4.2.1.96). Catalysed by 4a-hydroxytetrahydrobiopterin dehydratase: phhB (HSRCO_2456).
- Tetrahydrobiopterin <=> 7,8-Dihydrobiopterin. Tetrahydrobiopterin + NADP+ <=> 7,8-Dihydrobiopterin + NADPH + H+ (R11765, EC 1.5.1.3). Catalysed by dihydrofolate reductase: folA.
- Reduced FMN <=> Prenylated FMNH2. Dimethylallyl phosphate + Reduced FMN <=> Prenylated FMNH2 + Orthophosphate (R11225, EC 2.5.1.129). Catalysed by flavin prenyltransferase: ubiX.
- Molybdoenzyme molybdenum cofactor <=> Guanylyl molybdenum cofactor. Molybdoenzyme molybdenum cofactor + GTP <=> Guanylyl molybdenum cofactor + Diphosphate (R11581, EC 2.7.7.77). Catalysed by molybdenum cofactor guanylyltransferase: mobA (HSRCO_0418), mobA2 (HSRCO_1364).
- gamma-L-Glutamyl-L-cysteine <=> Bis-gamma-glutamylcystine. 2 gamma-L-Glutamyl-L-cysteine + NADP+ <=> Bis-gamma-glutamylcystine + NADPH + H+ (R02742, EC 1.8.1.13). Catalysed by bis-gamma-glutamylcystine reductase: lpd (HSRCO_0379).
- Propanoate <=> Propanoyl-CoA. ATP + Propanoate + CoA <=> ADP + Orthophosphate + Propanoyl-CoA (R00920, EC 6.2.1.13). Catalysed by acetate---CoA ligase (ADP-forming): HSRCO_1730, HSRCO_2048.
- Propanoate <=> Propanoyl-CoA. ATP + Propanoate + CoA <=> AMP + Diphosphate + Propanoyl-CoA (R00925, EC 6.2.1.1). Catalysed by acetyl-CoA synthetase: acs, acs2, acs3.
- myo-Inositol 4-phosphate <=> myo-Inositol. myo-Inositol 4-phosphate + H2O <=> myo-Inositol + Orthophosphate (R01186, EC 3.1.3.25). Catalysed by myo-inositol-1(or 4)-monophosphatase: suhB.
- Glycerone <=> Glycerol. Glycerol + NAD+ <=> Glycerone + NADH + H+ (R01034, EC 1.1.1.6). Catalysed by glycerol dehydrogenase: gldA (HSRCO_0803).
- 3,4-Dihydroxymandelaldehyde <=> 3,4-Dihydroxyphenylethyleneglycol. 3,4-Dihydroxyphenylethyleneglycol + NAD+ <=> 3,4-Dihydroxymandelaldehyde + NADH + H+ (R04880, EC 1.1.1.1). Catalysed by alcohol dehydrogenase: adhP, adhP4.
- Creatinine <=> Creatine. Creatinine + H2O <=> Creatine (R01884, EC 3.5.2.10). Catalysed by creatinine amidohydrolase: arfB (HSRCO_0823).
- L-Glutamate 5-semialdehyde <=> L-Glutamate. L-Glutamate 5-semialdehyde + NAD+ + H2O <=> L-Glutamate + NADH + H+ (R00245, EC 1.2.1.88). Catalysed by 1-pyrroline-5-carboxylate dehydrogenase: putA.
- sn-Glycerol 3-phosphate <=> Glycerone phosphate. sn-Glycerol 3-phosphate + FAD <=> Glycerone phosphate + FADH2 (R00848, EC 1.1.5.3). Catalysed by glycerol-3-phosphate dehydrogenase: glpA (HSRCO_1889); glycerol-3-phosphate dehydrogenase subunit B: glpB (HSRCO_1888); glycerol-3-phosphate dehydrogenase subunit C: glpC3 (HSRCO_1887).
- 1,2-Diacyl-3-alpha-D-glucosyl-sn-glycerol <=> alpha-Kojibiosyldiacylglycerol. UDP-glucose + 1,2-Diacyl-3-alpha-D-glucosyl-sn-glycerol <=> UDP + alpha-Kojibiosyldiacylglycerol (R05164, EC 2.4.1.208). Catalysed by 1,2-diacylglycerol-3-alpha-glucose alpha-1,2-glucosyltransferase: rfaG (HSRCO_1301).
- 4-Deoxy-L-threo-hex-4-enopyranuronate <=> 5-Dehydro-4-deoxy-D-glucuronate (R13196, EC 4.2.99.25). Catalysed by unsaturated pyranuronate lyase: HSRCO_2547.
- CDP-diacylglycerol <=> Phosphatidylglycerophosphate. CDP-diacylglycerol + sn-Glycerol 3-phosphate <=> CMP + Phosphatidylglycerophosphate (R01801, EC 2.7.8.5). Catalysed by CDP-diacylglycerol---glycerol-3-phosphate 3-phosphatidyltransferase: pgsA3 (HSRCO_2113).
- D-Glucose 6-phosphate <=> D-Fructose 6-phosphate (R00771, EC 5.3.1.9). Catalysed by glucose-6-phosphate isomerase: pgi.
- Glutathione <=> Cys-Gly. Glutathione + H2O <=> Cys-Gly + L-Glutamate (R00494, EC 3.4.19.13). Catalysed by gamma-glutamyltranspeptidase / glutathione hydrolase: ggt (HSRCO_0023).
- Glutathione <=> (5-L-Glutamyl)-L-amino acid. Glutathione + L-Amino acid <=> Cys-Gly + (5-L-Glutamyl)-L-amino acid (R01262, EC 2.3.2.2). Catalysed by gamma-glutamyltranspeptidase / glutathione hydrolase: ggt.
- R-S-Glutathione <=> R-S-Cysteinylglycine. R-S-Glutathione + H2O <=> R-S-Cysteinylglycine + L-Glutamate (R03916, EC 2.3.2.2). Catalysed by gamma-glutamyltranspeptidase / glutathione hydrolase: ggt.
- L-Asparagine <=> L-Aspartate. L-Asparagine + H2O <=> L-Aspartate + Ammonia (R00485, EC 3.5.1.1). Catalysed by L-asparaginase / beta-aspartyl-peptidase: iaaA2 (HSRCO_2545).
- L-Asparagine <=> L-Aspartate. ATP + L-Aspartate + L-Glutamine + H2O <=> AMP + Diphosphate + L-Asparagine + L-Glutamate (R00578, EC 6.3.5.4). Catalysed by asparagine synthase (glutamine-hydrolysing): asnB (HSRCO_1660).
- ITP <=> IDP. ITP + H2O <=> IDP + Orthophosphate (R00719, EC 3.6.1.73). Catalysed by inosine/xanthosine triphosphatase: HSRCO_0976.
- ITP <=> IMP. ITP + H2O <=> IMP + Diphosphate (R00720, EC 3.6.1.66). Catalysed by XTP/dITP diphosphohydrolase: rdgB.
- ITP <=> IDP. ATP + IDP <=> ADP + ITP (R00722, EC 2.7.4.6). Catalysed by nucleoside-diphosphate kinase: ndk.
- Ethanol <=> Acetaldehyde. Ethanol + NAD+ <=> Acetaldehyde + NADH + H+ (R00754, EC 1.1.1.1). Catalysed by alcohol dehydrogenase: adhP, adhP4.
- D-Sorbitol <=> D-Fructose. D-Sorbitol + NAD+ <=> D-Fructose + NADH + H+ (R00875, EC 1.1.1.14). Catalysed by L-iditol 2-dehydrogenase: tdh.
- Dolichyl phosphate D-mannose <=> GDP-mannose + Dolichyl phosphate. GDP-mannose + Dolichyl phosphate <=> GDP + Dolichyl phosphate D-mannose (R01009, EC 2.4.1.83). Catalysed by dolichol-phosphate mannosyltransferase: HSRCO_1790.
- ADP-ribose <=> D-Ribose 5-phosphate. ADP-ribose + H2O <=> AMP + D-Ribose 5-phosphate (R01054, EC 3.6.1.13, 3.6.1.-). Catalysed by ADP-ribose diphosphatase: HSRCO_0588, HSRCO_2599.
- O-Acetyl-L-homoserine <=> L-Homocysteine. O-Acetyl-L-homoserine + Hydrogen sulfide <=> L-Homocysteine + Acetate (R01287, EC 2.5.1.49). Catalysed by O-acetylhomoserine (thiol)-lyase: met17.
- Cob(I)alamin <=> Cobamide coenzyme. ATP + Cob(I)alamin <=> Triphosphate + Cobamide coenzyme (R01492, EC 2.5.1.17). Catalysed by cob(I)alamin adenosyltransferase: pduO; cob(I)alamin adenosyltransferase: btuR.
- Deoxycytidine <=> dCMP. dCMP + H2O <=> Deoxycytidine + Orthophosphate (R01664, EC 3.1.3.5). Catalysed by 5'/3'-nucleotidase: surE.
- Pyridoxal <=> Pyridoxine. Pyridoxine + NADP+ <=> Pyridoxal + NADPH + H+ (R01708, EC 1.1.1.65). Catalysed by pyridoxine 4-dehydrogenase: ara1-3 (HSRCO_1997).
- O-Acetyl-L-homoserine <=> L-Homoserine. Acetyl-CoA + L-Homoserine <=> CoA + O-Acetyl-L-homoserine (R01776, EC 2.3.1.31). Catalysed by homoserine O-acetyltransferase/O-succinyltransferase: met2.
- O-Acetyl-L-homoserine <=> L-Homocysteine. O-Acetyl-L-homoserine + Thiosulfate + Thioredoxin + H+ <=> L-Homocysteine + Sulfite + Thioredoxin disulfide + Acetate (R02026). Catalysed by O-acetylhomoserine (thiol)-lyase: met17.
- (S)-Lactaldehyde <=> Methylglyoxal. (S)-Lactaldehyde + NAD+ <=> Methylglyoxal + NADH + H+ (R10715, EC 1.1.1.6). Catalysed by glycerol dehydrogenase: gldA.
- Nicotinamide-beta-riboside <=> Nicotinamide D-ribonucleotide. Nicotinamide D-ribonucleotide + H2O <=> Nicotinamide-beta-riboside + Orthophosphate (R02323, EC 3.1.3.5). Catalysed by 5'/3'-nucleotidase: surE.
- Nicotinamide D-ribonucleotide <=> NAD+. ATP + Nicotinamide D-ribonucleotide <=> Diphosphate + NAD+ (R00137, EC 2.7.7.1). Catalysed by nicotinamide-nucleotide adenylyltransferase: nadR.
- Nicotinamide D-ribonucleotide <=> Nicotinate D-ribonucleotide. Nicotinamide D-ribonucleotide + H2O <=> Nicotinate D-ribonucleotide + Ammonia (R02322, EC 3.5.1.42). Catalysed by nicotinamide-nucleotide amidase: cinA (HSRCO_1018).
- Deoxycytidine <=> Deoxyuridine. Deoxycytidine + H2O <=> Deoxyuridine + Ammonia (R02485, EC 3.5.4.5). Catalysed by cytidine deaminase: cdd.
- Deoxyuridine <=> dUMP. ATP + Deoxyuridine <=> ADP + dUMP (R02099, EC 2.7.1.21). Catalysed by thymidine kinase: tdk.
- Deoxyuridine <=> dUMP. dUMP + H2O <=> Deoxyuridine + Orthophosphate (R02102, EC 3.1.3.5). Catalysed by 5'/3'-nucleotidase: surE.
- Deoxyuridine <=> Uracil. Deoxyuridine + Orthophosphate <=> Uracil + 2-Deoxy-D-ribose 1-phosphate (R02484, EC 2.4.2.3). Catalysed by uridine phosphorylase: udp.
- (R)-S-Lactoylglutathione <=> Methylglyoxal. (R)-S-Lactoylglutathione <=> Glutathione + Methylglyoxal (R02530, EC 4.4.1.5). Catalysed by lactoylglutathione lyase: gloA4 (HSRCO_2369).
- beta-D-Fructose 6-phosphate <=> alpha-D-Glucose 6-phosphate. alpha-D-Glucose 6-phosphate <=> beta-D-Fructose 6-phosphate (R02740, EC 5.3.1.9). Catalysed by glucose-6-phosphate isomerase: pgi.
- 2-Deoxy-D-ribose 1-phosphate <=> 2-Deoxy-D-ribose 5-phosphate (R02749, EC 5.4.2.7). Catalysed by phosphopentomutase: manB2.
- 2-Deoxy-D-ribose 5-phosphate <=> D-Glyceraldehyde 3-phosphate. 2-Deoxy-D-ribose 5-phosphate <=> D-Glyceraldehyde 3-phosphate + Acetaldehyde (R01066, EC 4.1.2.4). Catalysed by deoxyribose-phosphate aldolase: deoC (HSRCO_2539).
- 3-Oxoacyl-[acyl-carrier protein] <=> (3R)-3-Hydroxyacyl-[acyl-carrier protein]. (3R)-3-Hydroxyacyl-[acyl-carrier protein] + NADP+ <=> 3-Oxoacyl-[acyl-carrier protein] + NADPH + H+ (R02767, EC 1.1.1.100). Catalysed by 3-oxoacyl-[acyl-carrier protein] reductase: fabG2, fabG3, fabG8, fabG13.
- XTP <=> Xanthosine 5'-phosphate. XTP + H2O <=> Xanthosine 5'-phosphate + Diphosphate (R02720, EC 3.6.1.66). Catalysed by XTP/dITP diphosphohydrolase: rdgB.
- 3-Mercaptolactate <=> Mercaptopyruvate. 3-Mercaptolactate + NAD+ <=> Mercaptopyruvate + NADH + H+ (R03104, EC 1.1.1.27). Catalysed by L-lactate dehydrogenase: mdh2.
- 3'-AMP <=> Adenosine. 3'-AMP + H2O <=> Adenosine + Orthophosphate (R01562, EC 3.1.3.6). Catalysed by 5'/3'-nucleotidase: surE.
- 3'-UMP <=> Uridine. 3'-UMP + H2O <=> Uridine + Orthophosphate (R01877, EC 3.1.3.6). Catalysed by 5'/3'-nucleotidase: surE.
- Carbamate <=> Carbamoyl phosphate. ATP + Carbamate <=> ADP + Carbamoyl phosphate (R01395, EC 2.7.2.2, 6.3.5.5). Catalysed by carbamate kinase: arcC; carbamoyl-phosphate synthase large subunit: carB, carB2; carbamoyl-phosphate synthase small subunit: carA.
- L-Selenocysteine <=> L-Alanine + Hydrogen selenide. L-Selenocysteine + Reduced acceptor <=> Hydrogen selenide + L-Alanine + Acceptor (R03599, EC 4.4.1.16). Catalysed by cysteine desulfurase / selenocysteine lyase: csdA (HSRCO_1490), csdA2 (HSRCO_2797).
- Glutaminyl-tRNA <=> L-Glutamyl-tRNA(Gln). Glutaminyl-tRNA + L-Glutamate + Orthophosphate + ADP <=> L-Glutamyl-tRNA(Gln) + L-Glutamine + ATP + H2O (R03905, EC 6.3.5.7). Catalysed by aspartyl-tRNA(Asn)/glutamyl-tRNA(Gln) amidotransferase subunit A: gatA (HSRCO_1656); aspartyl-tRNA(Asn)/glutamyl-tRNA(Gln) amidotransferase subunit B: gatB (HSRCO_1000); aspartyl-tRNA(Asn)/glutamyl-tRNA(Gln) amidotransferase subunit C: gatC (HSRCO_1657); glutamyl-tRNA(Gln) amidotransferase subunit E: gatE (HSRCO_1597); glutamyl-tRNA(Gln) amidotransferase subunit D: ansB (HSRCO_2528).
- 3'-CMP <=> Cytidine. 3'-CMP + H2O <=> Cytidine + Orthophosphate (R02370, EC 3.1.3.6). Catalysed by 5'/3'-nucleotidase: surE.
- 2-Methylbut-2-enoyl-CoA <=> (S)-2-Methylbutanoyl-CoA. (S)-2-Methylbutanoyl-CoA + Acceptor <=> 2-Methylbut-2-enoyl-CoA + Reduced acceptor (R03172, EC 1.3.8.7). Catalysed by acyl-CoA dehydrogenase: caiA, caiA3.
- Se-Methyl-L-selenocysteine <=> Methaneselenol. Se-Methyl-L-selenocysteine + H2O <=> Pyruvate + Ammonia + Methaneselenol (R09366, EC 4.4.1.1). Catalysed by cystathionine gamma-lyase: metC.
- Selenohomocysteine <=> L-Selenomethionine. Selenohomocysteine + 5-Methyltetrahydropteroyltri-L-glutamate <=> L-Selenomethionine + Tetrahydropteroyltri-L-glutamate (R09365, EC 2.1.1.14). Catalysed by 5-methyltetrahydropteroyltriglutamate--homocysteine methyltransferase: metE, metE2.
- L-Selenomethionine <=> Methaneselenol. L-Selenomethionine + H2O <=> Methaneselenol + Ammonia + 2-Oxobutanoate (R04770, EC 4.4.1.1). Catalysed by cystathionine gamma-lyase: metC.
- L-Selenomethionine <=> Selenomethionyl-tRNA(Met). ATP + L-Selenomethionine + tRNA(Met) <=> AMP + Diphosphate + Selenomethionyl-tRNA(Met) (R04773, EC 6.1.1.10). Catalysed by methionyl-tRNA synthetase: metG (HSRCO_0988).
- Guanosine 3'-phosphate <=> Guanosine. Guanosine 3'-phosphate + H2O <=> Guanosine + Orthophosphate (R02148, EC 3.1.3.6). Catalysed by 5'/3'-nucleotidase: surE.
- trans-3-Chloroallyl aldehyde <=> trans-3-Chloro-2-propene-1-ol. trans-3-Chloro-2-propene-1-ol + NAD+ <=> trans-3-Chloroallyl aldehyde + NADH + H+ (R05233, EC 1.1.1.1). Catalysed by alcohol dehydrogenase: adhP, adhP4.
- cis-3-Chloroallyl aldehyde <=> cis-3-Chloro-2-propene-1-ol. cis-3-Chloro-2-propene-1-ol + NAD+ <=> cis-3-Chloroallyl aldehyde + NADH + H+ (R05234, EC 1.1.1.1). Catalysed by alcohol dehydrogenase: adhP, adhP4.
- L-Allothreonine <=> Glycine. L-Allothreonine <=> Glycine + Acetaldehyde (R06171, EC 4.1.2.48). Catalysed by threonine aldolase: csdA3.
- (R)-Lipoate <=> Lipoyl-AMP. ATP + (R)-Lipoate <=> Diphosphate + Lipoyl-AMP (R07770, EC 6.3.1.20). Catalysed by lipoate---protein ligase: lplA2.
- Propan-2-ol <=> Acetone. Propan-2-ol + NAD+ <=> Acetone + NADH + H+ (R10703, EC 1.1.1.-). Catalysed by NAD+-dependent secondary alcohol dehydrogenase Adh1: adhP2 (HSRCO_0790).
- Propane-1,2-diol <=> Hydroxyacetone. Propane-1,2-diol + NAD+ <=> Hydroxyacetone + NADH + H+ (R10717, EC 1.1.1.6). Catalysed by glycerol dehydrogenase: gldA.
- (S)-2-Aminobutanoate <=> 2-Oxobutanoate. (S)-2-Aminobutanoate + 2-Oxoglutarate <=> 2-Oxobutanoate + L-Glutamate (R10991, EC 2.6.1.42). Catalysed by branched-chain amino acid aminotransferase: ilvE.
- (R)-Lipoate <=> Enzyme N6-(lipoyl)lysine. ATP + (R)-Lipoate + [Lipoyl-carrier protein]-L-lysine <=> Protein N6-(lipoyl)lysine + AMP + Diphosphate (R11143, EC 6.3.1.20). Catalysed by lipoate---protein ligase: lplA2.
- (R)-Lipoate <=> Lipoylprotein. ATP + (R)-Lipoate + Glycine cleavage system H <=> Lipoylprotein + AMP + Diphosphate (R12433, EC 6.3.1.20). Catalysed by lipoate---protein ligase: lplA2.
- Dihydrolipoate <=> Dihydrolipoyl-AMP. ATP + Dihydrolipoate <=> Dihydrolipoyl-AMP + Diphosphate (R12434). Catalysed by lipoate---protein ligase: lplA2.

Other genes on the map:
- ntpF (HSRCO_0337): Archaeal/vacuolar-type H+-ATPase subunit H [K02107]
- ntpA (HSRCO_0343): Archaeal/vacuolar-type H+-ATPase subunit A [K02117; EC 7.1.2.2, 7.2.2.1]
- ntpB (HSRCO_0344): Archaeal/vacuolar-type H+-ATPase subunit B [K02118]
- ntpC (HSRCO_0341): Archaeal/vacuolar-type H+-ATPase subunit C [K02119]
- ntpD (HSRCO_0345): Archaeal/vacuolar-type H+-ATPase subunit D [K02120]
- ntpE (HSRCO_0340): Archaeal/vacuolar-type H+-ATPase subunit E [K02121]
- ntpG (HSRCO_0342): Archaeal/vacuolar-type H+-ATPase subunit F [K02122]
- ntpI (HSRCO_0338): Archaeal/vacuolar-type H+-ATPase subunit I [K02123]
- ntpK (HSRCO_0339): Archaeal/vacuolar-type H+-ATPase subunit K [K02124]
- cyoB (HSRCO_1948): Heme/copper-type cytochrome/quinol oxidase, subunit 1 and 3 [K02274; EC 7.1.1.9]
- cyoA (HSRCO_1949): Heme/copper-type cytochrome/quinol oxidase, subunit 2 [K02275; EC 7.1.1.9]
- cyoC (HSRCO_1950): Heme/copper-type cytochrome/quinol oxidase, subunit 3 [K02276; EC 7.1.1.9]
- ndh (HSRCO_1921): NADH dehydrogenase, FAD-containing subunit [K03885; EC 1.6.5.9]
- HSRCO_0955: thiosulfate dehydrogenase (quinone) large subunit [K16937; EC 1.8.5.2]
- HSRCO_2054: thiosulfate dehydrogenase (quinone) large subunit [K16937; EC 1.8.5.2]

The pathway described above: Metabolic pathways - Halanaeroarchaeum sp. HSR-CO
KEGG pathway hahs01100

Modules complete in this genome:
- Valine/isoleucine biosynthesis, pyruvate => valine / 2-oxobutanoate => isoleucine (M00019)
- Cysteine biosynthesis, serine => cysteine (M00021)
- Tryptophan biosynthesis, chorismate => tryptophan (M00023)
- C10-C20 isoprenoid biosynthesis, bacteria (M00364)
- C10-C20 isoprenoid biosynthesis, archaea (M00365)
- De novo purine biosynthesis, PRPP + glutamine => IMP (M00048)
- Adenine ribonucleotide biosynthesis, IMP => ADP,ATP (M00049)
- De novo pyrimidine biosynthesis, glutamine (+ PRPP) => UMP (M00051)
- Pyrimidine ribonucleotide biosynthesis, UMP => UDP/UTP,CDP/CTP (M00052)
- beta-Oxidation, acyl-CoA synthesis (M00086)
- C1-unit interconversion, prokaryotes (M00140)
- Succinate dehydrogenase, prokaryotes (M00149)
- Citrate cycle, first carbon oxidation, oxaloacetate => 2-oxoglutarate (M00010)
- Citrate cycle, second carbon oxidation, 2-oxoglutarate => oxaloacetate (M00011)
- Glyoxylate cycle (M00012)
- Glycolysis, core module involving three-carbon compounds (M00002)
- Gluconeogenesis, oxaloacetate => fructose-6P (M00003)
- PRPP biosynthesis, ribose-5P => PRPP (M00005)
- Citrate cycle (TCA cycle, Krebs cycle) (M00009)
- Proline biosynthesis, glutamate => proline (M00015)
- Threonine biosynthesis, aspartate => homoserine => threonine (M00018)
- F420 biosynthesis, archaea (M00378)
- Propanoyl-CoA metabolism, propanoyl-CoA => succinyl-CoA (M00741)
- Ornithine biosynthesis, mediated by LysW, glutamate => ornithine (M00763)
- Isoleucine biosynthesis, pyruvate => 2-oxobutanoate (M00535)
- Cytochrome c oxidase, prokaryotes (M00155)
- Glycine cleavage system (M00621)
- Isoleucine biosynthesis, threonine => 2-oxobutanoate => isoleucine (M00570)
- V/A-type ATPase, prokaryotes (M00159)
- Leucine biosynthesis, 2-oxoisovalerate => 2-oxoisocaproate (M00432)
- CAM (Crassulacean acid metabolism), dark (M00168)
- Pyruvate oxidation, pyruvate => acetyl-CoA (M00307)
- C5 isoprenoid biosynthesis, mevalonate pathway, archaea (M00849)
- Arginine biosynthesis, ornithine => arginine (M00844)
- dTDP-L-Rha biosynthesis, Glc-1P => dTDP-L-Rha (M00793)
- Molybdenum cofactor biosynthesis, GTP => molybdenum cofactor (M00880)
- Proline degradation, proline => glutamate (M00970)
- Coenzyme A biosynthesis, archaea, 2-oxoisovalerate => 4-phosphopantoate => CoA (M00914)
- Pentose bisphosphate pathway (nucleoside degradation), archaea, nucleoside/NMP => 3-PGA/glycerone phosphate (M00968)
- Bacterioruberin biosynthesis, archaea, lycopene => bacterioruberin (M01041)

Related pathways:
- Glycolysis / Gluconeogenesis; Citrate cycle (TCA cycle); Pentose phosphate pathway; Pentose and glucuronate interconversions; Fructose and mannose metabolism; Galactose metabolism; Ascorbate and aldarate metabolism; Fatty acid biosynthesis; Fatty acid degradation; Steroid biosynthesis; Ubiquinone and other terpenoid-quinone biosynthesis; Oxidative phosphorylation; Arginine biosynthesis; Purine metabolism; Pyrimidine metabolism; Alanine, aspartate and glutamate metabolism; Glycine, serine and threonine metabolism; Monobactam biosynthesis; Cysteine and methionine metabolism; Valine, leucine and isoleucine degradation; Valine, leucine and isoleucine biosynthesis; Lysine biosynthesis; Lysine degradation; Arginine and proline metabolism; Carbapenem biosynthesis; Histidine metabolism; Tyrosine metabolism; Phenylalanine metabolism; Benzoate degradation; Tryptophan metabolism; Phenylalanine, tyrosine and tryptophan biosynthesis; Novobiocin biosynthesis; beta-Alanine metabolism; Taurine and hypotaurine metabolism; Selenocompound metabolism; Cyanoamino acid metabolism; D-Amino acid metabolism; Glutathione metabolism; Starch and sucrose metabolism; Amino sugar and nucleotide sugar metabolism; Streptomycin biosynthesis; Polyketide sugar unit biosynthesis; Acarbose and validamycin biosynthesis; Exopolysaccharide biosynthesis; Glycerolipid metabolism; Inositol phosphate metabolism; Glycerophospholipid metabolism; alpha-Linolenic acid metabolism; Pyruvate metabolism; Chloroalkane and chloroalkene degradation; Naphthalene degradation; Aminobenzoate degradation; Glyoxylate and dicarboxylate metabolism; Nitrotoluene degradation; Propanoate metabolism; Butanoate metabolism; C5-Branched dibasic acid metabolism; One carbon pool by folate; Methane metabolism; Carbon fixation by Calvin cycle; Other carbon fixation pathways; Thiamine metabolism; Riboflavin metabolism; Vitamin B6 metabolism; Nicotinate and nicotinamide metabolism; Pantothenate and CoA biosynthesis; Biotin metabolism; Lipoic acid metabolism; Folate biosynthesis; Porphyrin metabolism; Terpenoid backbone biosynthesis; Carotenoid biosynthesis; Pinene, camphor and geraniol degradation; Sesquiterpenoid and triterpenoid biosynthesis; Nitrogen metabolism; Sulfur metabolism; Biosynthesis of various plant secondary metabolites
